AGORA2 Bacillus atrophaeus str Dugway: Tyrosine metabolism
Organism: Bacillus atrophaeus str Dugway
7 reactions and 27 genes.

1. 3, 4-Dihydroxyphenylethyleneglycol:NAD+ Oxidoreductase (34DHOXPEGOX), EC 1.1.1.1
   3,4-Dihydroxymandelaldehyde + proton + Nicotinamide adenine dinucleotide - reduced <-> 3,4-Dihydroxyphenylethyleneglycol + Nicotinamide adenine dinucleotide  (cytosol)
   Genes: WP_003327219.1 or WP_003326009.1 or BATR_RS20190 or WP_003327856.1 or WP_003327930.1

2. 3-Maleylpyruvate cis-trans-isomerase (MPTI)
   Maleylpyruvate <-> 3-Fumarylpyruvate  (cytosol)
   Genes: WP_034718191.1

3. prephenate dehydrogenase (PPND), EC 1.3.1.12
   Nicotinamide adenine dinucleotide + Prephenate -> 3-(4-hydroxyphenyl)pyruvate + Carbon dioxide + Nicotinamide adenine dinucleotide - reduced  (cytosol)
   Genes: 882453.3.3768_15.peg

4. 4-Hydroxyphenylpyruvate:oxygen oxidoreductase (decarboxylating) (34HPPORdc)
   2 3-(4-hydroxyphenyl)pyruvate + O2 -> 2 4-hydroxyphenylacetate + 2 Carbon dioxide  (cytosol)
   Genes: AAHT65_RS09370 [WP_004430420.1]

5. Tyrosine Transaminase (TYRTA), EC 2.6.1.1, 2.6.1.5, 2.6.1.57, 2.6.1.9
   2-Oxoglutarate + L-tyrosine <-> 3-(4-hydroxyphenyl)pyruvate + L-glutamate  (cytosol)
   Genes: 882453.3.131_21.peg or 882453.3.15_21.peg or 882453.3.318_21.peg or 882453.3.336_21.peg or 882453.3.3443_21.peg or 882453.3.3444_21.peg or 882453.3.3740_21.peg or 882453.3.3769_17_20.peg or 882453.3.3769_17_20.peg or 882453.3.428_21.peg

6. PrephenateNADP+ oxidoreductase(decarboxylating) (PPND2), EC 1.3.1.13
   Nicotinamide adenine dinucleotide phosphate + Prephenate -> 3-(4-hydroxyphenyl)pyruvate + Carbon dioxide + Nicotinamide adenine dinucleotide phosphate - reduced  (cytosol)
   Genes: WP_004429778.1 or BATR_RS17635

7. ATP:[protein]-L-tyrosine O-phosphotransferase (receptor-type) (PTPT)
   ATP + proton + Protein tyrosine <-> Protein Tyrosine Phosphate + ADP  (cytosol)
   Genes: WP_003328616.1 or WP_003328114.1 or WP_003327342.1 or WP_049774970.1 or WP_003328523.1 or degS [WP_003326714.1] or WP_003328524.1 or WP_003324975.1

Genes: WP_003327219.1, WP_003326009.1, BATR_RS20190, WP_003327856.1, WP_003327930.1, AAHT65_RS09370, WP_034718191.1, 882453.3.3768_15.peg, WP_004429778.1, BATR_RS17635, WP_003328616.1, WP_003328114.1, WP_003327342.1, WP_049774970.1, WP_003328523.1, degS, WP_003328524.1, WP_003324975.1, 882453.3.131_21.peg, 882453.3.15_21.peg, 882453.3.318_21.peg, 882453.3.336_21.peg, 882453.3.3443_21.peg, 882453.3.3444_21.peg, 882453.3.3740_21.peg, 882453.3.3769_17_20.peg, 882453.3.428_21.peg